Alanine, aspartate and glutamate metabolism in Shigella dysenteriae Sd197
Subsystem of Shigella dysenteriae Sd197_GCF_000012005.1.seed (wupeng1998/PEAR), a genome-scale metabolic model of Shigella dysenteriae Sd197. It holds 17 reactions and 24 genes.
The model file names no subsystems; reactions are grouped by the subsystem or pathway that their identifiers have in BiGG, VMH, KEGG or MetaCyc, so a group may be only a fragment of its pathway.

1. Succinate-semialdehyde:NAD+ oxidoreductase (rxn00508_c0), EC 1.2.1.16, 1.2.1.24
   H2O + NAD + 4-Oxobutanoate → NADH + Succinate + 2 H+  (cytosol)
   Genes: WP_000156625.1

2. Carbon-dioxide:ammonia ligase (ADP-forming,carbamate-phosphorylating) (rxn00113_c0), EC 6.3.4.16, 6.3.4.16-
   H2O + 2 ATP + CO2 + NH3 → 2 ADP + Phosphate + 3 H+ + Carbamoylphosphate  (cytosol)
   Genes: pyrG [WP_000210878.1]

3. L-Aspartic acid:oxygen oxidoreductase (deaminating) (rxn00262_c0), EC 1.4.3.16, 1.4.3.2
   H2O + O2 + L-Aspartate → NH3 + H2O2 + Oxaloacetate  (cytosol)
   Genes: WP_001094490.1

4. L-Aspartate:2-oxoglutarate aminotransferase (rxn00260_c0), EC 2.6.1.1
   2-Oxoglutarate + L-Aspartate ⇌ L-Glutamate + Oxaloacetate  (cytosol)
   Genes: WP_000486959.1 or WP_001138449.1 or aspC [WP_000462687.1]

5. L-Alanine:2-oxoglutarate aminotransferase (rxn00191_c0), EC 2.6.1.2
   2-Oxoglutarate + L-Alanine ⇌ Pyruvate + L-Glutamate  (cytosol)
   Genes: WP_000785941.1 or WP_000074531.1

6. L-glutamine:D-fructose-6-phosphate isomerase (deaminating) (rxn00555_c0), EC 2.6.1.16
   L-Glutamine + D-fructose-6-phosphate ⇌ L-Glutamate + D-Glucosamine phosphate  (cytosol)
   Genes: WP_000334094.1

7. L-Glutamate:ammonia ligase (ADP-forming) (rxn00187_c0), EC 6.3.1.2
   ATP + NH3 + L-Glutamate → ADP + Phosphate + L-Glutamine + H+  (cytosol)
   Genes: glnA [WP_001271717.1]

8. L-aspartate:L-glutamine amido-ligase (AMP-forming) (rxn00416_c0), EC 6.3.5.4
   H2O + ATP + L-Aspartate + L-Glutamine → PPi + AMP + L-Glutamate + 2 H+ + L-Asparagine  (cytosol)
   Genes: WP_000337072.1

9. L-Glutamate:NADP+ oxidoreductase (deaminating) (rxn00184_c0), EC 1.4.1.3, 1.4.1.4
   H2O + NADP + L-Glutamate ⇌ NADPH + NH3 + 2-Oxoglutarate + H+  (cytosol)
   Genes: WP_000373050.1 or WP_000965040.1 or WP_000081686.1

10. L-Glutamate:NADP+ oxidoreductase (transaminating) (rxn00085_c0), EC 1.4.1.13
   NADP + 2 L-Glutamate ⇌ NADPH + 2-Oxoglutarate + L-Glutamine + H+  (cytosol)
   Genes: WP_000081686.1 and WP_000965040.1

11. L-Glutamine amidohydrolase (rxn00189_c0), EC 3.5.1.2, 3.5.1.38, 6.3.5.4
   H2O + L-Glutamine → NH3 + L-Glutamate  (cytosol)
   Genes: WP_000257407.1 or WP_001126401.1 or WP_005020950.1

12. L-glutamate 1-carboxy-lyase (4-aminobutanoate-forming) (rxn00194_c0), EC 4.1.1.15
   L-Glutamate + H+ → CO2 + GABA  (cytosol)
   Genes: WP_000358851.1

13. L-Asparagine amidohydrolase (rxn00342_c0), EC 3.5.1.1, 3.5.1.38
   H2O + L-Asparagine → NH3 + L-Aspartate  (cytosol)
   Genes: ansB [WP_000394107.1] or WP_001170167.1

14. L-Aspartate:ammonia ligase (AMP-forming) (rxn00340_c0), EC 6.3.1.1, 6.3.5.4
   ATP + NH3 + L-Aspartate → PPi + AMP + 2 H+ + L-Asparagine  (cytosol)
   Genes: asnA [WP_000845107.1]

15. L-Citrulline:L-aspartate ligase (AMP-forming) (rxn01434_c0), EC 6.3.4.5
   ATP + L-Aspartate + Citrulline → PPi + AMP + 2 H+ + L-Argininosuccinate  (cytosol)
   Genes: WP_000207673.1

16. 2-(Nomega-L-arginino)succinate arginine-lyase (fumarate-forming) (rxn00802_c0), EC 4.3.2.1
   L-Argininosuccinate ⇌ L-Arginine + Fumarate  (cytosol)
   Genes: WP_001230102.1

17. L-Aspartate ammonia-lyase (rxn00347_c0), EC 3.5.1.38, 4.3.1.1
   L-Aspartate ⇌ NH3 + Fumarate  (cytosol)
   Genes: aspA [WP_000069437.1]

Genes: WP_001094490.1, WP_000337072.1, WP_000785941.1, WP_000074531.1, WP_001230102.1, asnA, WP_000334094.1, WP_000156625.1, glnA, pyrG, WP_000257407.1, WP_001126401.1, WP_005020950.1, WP_000373050.1, WP_000965040.1, WP_000081686.1, WP_000486959.1, WP_001138449.1, aspC, WP_000358851.1, WP_000207673.1, ansB, WP_001170167.1, aspA